A KEGG organism pathway
Organism: Picosynechococcus sp. PCC 11901 (Prokaryotes > Bacteria > Cyanobacteriota > Picosynechococcus)
Derived from the reference map by orthology, which does not show that the pathway is active here.
Only part of this genome's gene assignments is listed here.

Reactions
L-Alanine <=> Pyruvate. L-Alanine + NAD+ + H2O <=> Pyruvate + Ammonia + NADH + H+ (R00396, EC 1.4.1.1). Catalysed by alanine dehydrogenase: ald (FEK30_03535).

The pathway described above: Taurine and hypotaurine metabolism - Picosynechococcus sp. PCC 11901
KEGG pathway pip00430
Class: Metabolism > Metabolism of other amino acids
